Tyrosine metabolism in Mycobacterium saskatchewanense
Subsystem of 220927.3 (emmamglass/ProbioticsAndWomensHealth), a genome-scale metabolic model of Mycobacterium saskatchewanense. It holds 23 reactions and 33 genes.
The model file names no subsystems; reactions are grouped by the subsystem or pathway that their identifiers have in BiGG, VMH, KEGG or MetaCyc, so a group may be only a fragment of its pathway.
Gene identifiers with a prefix, such as mmm:W7S_08375, appear to be sequence matches in KEGG and can belong to other species.

- Homogentisate + O2 -> 4-Maleylacetoacetate + H+ in the cytosol. Homogentisate 1,2-dioxygenase (EC 1.13.11.5), encoded by mmm:W7S_08375 or mfj:MFLOJ_19930.
- 3-Hydroxyphenylacetate + NADH + O2 + H+ -> Homoprotocatechuate + H2O + NAD in the cytosol. 3-Hydroxyphenylacetate,NADH:oxygen oxidoreductase (3-hydroxylating) (EC 1.14.13.3, 1.14.14.9), encoded by plul:FOB45_04645 or rey:O5Y_28105.
- S-Adenosyl-L-methionine + Homoprotocatechuate <-> Homovanillate + S-Adenosyl-homocysteine + H+ in the cytosol. S-Adenosyl-L-methionine:catechol O-methyltransferase (EC 2.1.1.25, 2.1.1.6), encoded by mxe:MYXE_26640 or mmal:CKJ54_13315.
- S-Adenosyl-L-methionine + L-Adrenaline <-> S-Adenosyl-homocysteine + H+ + L-Metanephrine in the cytosol. Adrenaline O-Methyltransferase (EC 2.1.1.6), encoded by mxe:MYXE_26640 or mmal:CKJ54_13315.
- Dihydroxymandelic acid + S-Adenosyl-L-methionine <-> Vanillylmandelic acid + S-Adenosyl-homocysteine + H+ in the cytosol. S-Adenosyl-L-methionine:catechol O-methyltransferase (EC 2.1.1.6), encoded by mxe:MYXE_26640 or mmal:CKJ54_13315.
- S-Adenosyl-L-methionine + Dopamine <-> S-Adenosyl-homocysteine + H+ + 3-Methoxytyramine in the cytosol. RXN6666-7 (EC 2.1.1.6), encoded by mxe:MYXE_26640 or mmal:CKJ54_13315.
- S-Adenosyl-L-methionine + 3,4-Dihydroxyphenylethyleneglycol <-> 3-Methoxy-4-hydroxyphenylethyleneglycol + S-Adenosyl-homocysteine + H+ in the cytosol. S-Adenosyl-L-methionine:catechol O-methyltransferase (EC 2.1.1.6), encoded by mxe:MYXE_26640 or mmal:CKJ54_13315.
- S-Adenosyl-L-methionine + Arterenol <-> S-Adenosyl-homocysteine + H+ + L-Normetanephrine in the cytosol. Noradrenaline O-Methyltransferase (EC 2.1.1.6), encoded by mxe:MYXE_26640 or mmal:CKJ54_13315.
- L-Normetanephrine + H2O + O2 -> 3-Methoxy-4-hydroxyphenylglycolaldehyde + NH3 + H2O2 in the cytosol. Normetanephrine Oxidase (EC 1.4.3.4), encoded by mmal:CKJ54_18585 or mia:OCU_11590.
- 3-Methoxytyramine + H2O + O2 -> 3-Methoxy-4-hydroxyphenylacetaldehyde + NH3 + H2O2 in the cytosol. 3-Methoxytyramine:Oxygen Oxidoreductase (Deaminating) (Copper-Containing) (EC 1.4.3.4), encoded by mmal:CKJ54_18585 or mia:OCU_11590.
- L-Metanephrine + H2O + O2 -> H2O2 + Methanamine + 3-Methoxy-4-hydroxyphenylglycolaldehyde in the cytosol. Metanephrine Oxidase (EC 1.4.3.4), encoded by mmal:CKJ54_18585 or mia:OCU_11590.
- 4-Hydroxyphenylacetate + NADH + O2 + H+ -> Homoprotocatechuate + H2O + NAD in the cytosol. 4-hydroxyphenylacetate,NADH:oxygen oxidoreductase (3-hydroxylating) (EC 1.14.13.3, 1.14.14.9), encoded by plul:FOB45_04645 or rey:O5Y_28105.
- L-Adrenaline + H2O + O2 -> H2O2 + Methanamine + 3,4-Dihydroxymandelaldehyde in the cytosol. Adrenaline Oxidase (EC 1.4.3.4), encoded by mmal:CKJ54_18585 or mia:OCU_11590.
- 3,4-Dihydroxymandelaldehyde + NADH + H+ <-> 3,4-Dihydroxyphenylethyleneglycol + NAD in the cytosol. 3,4-Dihydroxyphenylglycolaldehyde Reductase (EC 1.1.1.1), encoded by mfj:MFLOJ_41770 or fal:FRAAL5274 or msm:MSMEG_6616 or mhas:MHAS_03650 or mmal:CKJ54_12165 or mdx:BTO20_12475 or efd:EFD32_0104 or rpb:RPB_1148 or bts:Btus_1061 or bde:BDP_1109 or mphl:MPHLCCUG_05060 or gpo:GPOL_c28920 or cgl:NCgl0219 or mpa:MAP_1613c or rhw:BFN03_10215 or bul:BW21_1944 or acac:EYQ97_13520 or tvo:TVG1348694 or lbj:LBJ_2359 or reh:H16_B0517.
- Dopamine + H2O + O2 -> Protocatechuatealdehyde + NH3 + H2O2 in the cytosol. 4-(2-Aminoethyl)-1,2-benzenediol:oxygen (EC 1.4.3.21, 1.4.3.4, 1.4.3.6), encoded by mmal:CKJ54_18585 or mia:OCU_11590.
- Tyramine + H2O + O2 -> 4-Hydroxyphenylacetaldehyde + NH3 + H2O2 in the cytosol. Tyramine:oxygen oxidoreductase(deaminating)(flavin-containing) (EC 1.4.3.21, 1.4.3.4, 1.4.3.6), encoded by mmal:CKJ54_18585 or mia:OCU_11590.
- Arterenol + H2O + O2 -> NH3 + H2O2 + 3,4-Dihydroxymandelaldehyde in the cytosol. Noradrenaline Oxidase (EC 1.4.3.4), encoded by mmal:CKJ54_18585 or mia:OCU_11590.
- Gentisate + O2 -> Maleylpyruvate + H+ in the cytosol. Gentisate:oxygen 1,2-oxidoreductase (decyclizing) (EC 1.13.11.4), encoded by cbot:ATE48_17595.
- Maleylpyruvate <-> 3-Fumarylpyruvate in the cytosol. 3-Maleylpyruvate cis-trans-isomerase (EC 5.2.1.2, 5.2.1.4), encoded by bsd:BLASA_3448.
- L-Dopa + O2 -> 4-(L-Alanin-3-yl)-2-hydroxy-cis,cis-muconate 6-semialdehyde + H+ in the cytosol. 3,4-Dihydroxy-L-Phenylalanine:Oxygen 4,5-Oxidoreductase (Recyclizing) (EC 1.13.11.-, 1.13.11.29), encoded by mtv:RVBD_0781.
- 5-Carboxy-2-oxohept-3-enedioate + H+ -> 2-Hydroxyhepta-2,4-dienedioate + CO2 in the cytosol. 5-Oxopent-3-ene-1,2,5-tricarboxylate carboxy-lyase (EC 4.1.1.68), encoded by sti:Sthe_2803.
- 2-Oxohept-3-enedioate <-> 2-Hydroxyhepta-2,4-dienedioate in the cytosol. rxn02885 (EC 5.3.2.M1, 5.3.3.-), encoded by sti:Sthe_2803.
- Pyruvate + 4-Oxobutanoate <-> 2,4-Dihydroxyhept-2-enedioate in the cytosol. rxn01203 (EC 4.1.2.-), encoded by bbm:BN115_3647.

Genes: mfj:MFLOJ_41770, fal:FRAAL5274, msm:MSMEG_6616, mhas:MHAS_03650, mmal:CKJ54_12165, mdx:BTO20_12475, efd:EFD32_0104, rpb:RPB_1148, bts:Btus_1061, bde:BDP_1109, mphl:MPHLCCUG_05060, gpo:GPOL_c28920, cgl:NCgl0219, mpa:MAP_1613c, rhw:BFN03_10215, bul:BW21_1944, acac:EYQ97_13520, tvo:TVG1348694, lbj:LBJ_2359, reh:H16_B0517, mmm:W7S_08375, mfj:MFLOJ_19930, plul:FOB45_04645, rey:O5Y_28105, mmal:CKJ54_18585, mia:OCU_11590, cbot:ATE48_17595, mxe:MYXE_26640, mmal:CKJ54_13315, mtv:RVBD_0781, bsd:BLASA_3448, sti:Sthe_2803, bbm:BN115_3647